Glycine, serine and threonine metabolism - Chlamydia trachomatis L3/404/LN
KEGG pathway ctrn00260
Organism: Chlamydia trachomatis L3/404/LN (Prokaryotes > Bacteria > Chlamydiota > Chlamydia)
Genes are placed on KEGG's reference pathway by orthology. The organism may not use every step.
Class: Metabolism > Amino acid metabolism

## Reactions
  L-Aspartate => 4-Phospho-L-aspartate. ATP + L-Aspartate <=> ADP + 4-Phospho-L-aspartate (R00480, EC 2.7.2.4). Catalysed by aspartate kinase: L3404_00376.
  4-Phospho-L-aspartate => L-Aspartate 4-semialdehyde. L-Aspartate 4-semialdehyde + Orthophosphate + NADP+ <=> 4-Phospho-L-aspartate + NADPH + H+ (R02291, EC 1.2.1.11). Catalysed by aspartate-semialdehyde dehydrogenase: L3404_00377.
  Glycine <=> L-Serine. 5,10-Methylenetetrahydrofolate + Glycine + H2O <=> Tetrahydrofolate + L-Serine (R00945, EC 2.1.2.1). Catalysed by glycine hydroxymethyltransferase: L3404_00451.
  Dihydrolipoylprotein => Lipoylprotein. Dihydrolipoylprotein + NAD+ <=> Lipoylprotein + NADH + H+ (R03815, EC 1.8.1.4). Catalysed by dihydrolipoyl dehydrogenase: L3404_00585.
  L-Serine => Phosphatidylserine. CDP-diacylglycerol + L-Serine <=> CMP + Phosphatidylserine (R01800, EC 2.7.8.8). Catalysed by CDP-diacylglycerol---serine O-phosphatidyltransferase: L3404_00878.
  L-Serine => L-Tryptophan. L-Serine + Indoleglycerol phosphate <=> L-Tryptophan + D-Glyceraldehyde 3-phosphate + H2O (R02722, EC 4.2.1.20). Catalysed by tryptophan synthase alpha chain: L3404_00171; tryptophan synthase beta chain: L3404_00170.
  2-Phospho-D-glycerate <=> 3-Phospho-D-glycerate (R01518, EC 5.4.2.11). Catalysed by 2,3-bisphosphoglycerate-dependent phosphoglycerate mutase: L3404_00762.

## Other genes on the map
  L3404_00287: glycine cleavage system protein H [K02437]
